Cardiolipin Biosynthesis CL(8:0/18:0/i-24:0/i-24:0) (SMP0696782)

Organism: Rattus norvegicus
Category: Metabolite Pathway / Metabolic
Propagated by homology from SMP0239571

Summary:
Cardiolipin (CL) is an important component of the inner mitochondrial membrane where it constitutes about 20% of the total lipid composition. It is essential for the optimal function of numerous enzymes that are involved in mitochondrial energy metabolism (Wikipedia). Cardiolipin biosynthesis occurs mainly in the mitochondria, but there also exists an alternative synthesis route for CDP-diacylglycerol that takes place in the endoplasmic reticulum. This second route may supplement this pathway. All membrane-localized enzymes are coloured dark green in the image. First, dihydroxyacetone phosphate (or glycerone phosphate) from glycolysis is used by the cytosolic enzyme glycerol-3-phosphate dehydrogenase [NAD(+)] to synthesize sn-glycerol 3-phosphate. Second, the mitochondrial outer membrane enzyme glycerol-3-phosphate acyltransferase esterifies an acyl-group to the sn-1 position of sn-glycerol 3-phosphate to form 1-acyl-sn-glycerol 3-phosphate (lysophosphatidic acid or LPA). Third, the enzyme 1-acyl-sn-glycerol-3-phosphate acyltransferase converts LPA into phosphatidic acid (PA or 1,2-diacyl-sn-glycerol 3-phosphate) by esterifying an acyl-group to the sn-2 position of the glycerol backbone. PA is then transferred to the inner mitochondrial membrane to continue cardiolipin synthesis. Fourth, magnesium-dependent phosphatidate cytidylyltransferase catalyzes the conversion of PA into CDP-diacylglycerol. Fifth, CDP-diacylglycerol--glycerol-3-phosphate 3-phosphatidyltransferase synthesizes phosphatidylglycerophosphate (PGP). Sixth, phosphatidylglycerophosphatase and protein-tyrosine phosphatase dephosphorylates PGP to form phosphatidylglycerol (PG). Last, cardiolipin synthase catalyzes the synthesis of cardiolipin by transferring a phosphatidyl group from a second CDP-diacylglycerol to PG. It requires a divalent metal cation cofactor.

References:
PMID 15057822, PMID 22673903, PMID 15489334, PMID 15632090